One subsystem of Path2Models BMID000000142043, a genome-scale metabolic model of Chlamydophila pneumoniae AR39: 27 reactions and 30 genes.
The model assigns no subsystems; reactions are grouped by the KEGG pathway of their KEGG reaction, so a group may be only a fragment of its pathway. Arrows are two-way because the pipeline did not curate directions.

- D-fructofuranose 1,6-bisphosphate(4-) <=> D-glyceraldehyde 3-phosphate + glycerone phosphate in the intracellular. D-fructose-1,6-bisphosphate D-glyceraldehyde-3-phosphate-lyase (glycerone-phosphate-forming) (EC 4.1.2.13), encoded by CP0477 or MetaCyc_GI7B_492_MONOMER.
- H(+) + NADH(2-) + 3-phosphonato-D-glyceroyl phosphate(4-) <=> D-glyceraldehyde 3-phosphate + NAD(+) + phosphate in the intracellular. D-glyceraldehyde-3-phosphate:NAD+ oxidoreductase (phosphorylating) (EC 1.2.1.12, 1.2.1.13, 1.2.1.59), encoded by CP0123 or MetaCyc_GI7B_129_MONOMER.
- glycerone phosphate <=> D-glyceraldehyde 3-phosphate in the intracellular. D-glyceraldehyde-3-phosphate aldose-ketose-isomerase (EC 5.3.1.1), encoded by CP0786 or MetaCyc_GI7B_812_MONOMER.
- H(+) + 3-phosphonato-D-glyceroyl phosphate(4-) + NADPH <=> NADP(+) + D-glyceraldehyde 3-phosphate + phosphate in the intracellular. D-glyceraldehyde-3-phosphate:NADP+ oxidoreductase (phosphorylating) (EC 1.2.1.13, 1.2.1.59), encoded by CP0123 or MetaCyc_GI7B_129_MONOMER.
- H2O + NADP(+) + D-glyceraldehyde 3-phosphate <=> 2 H(+) + 3-phospho-D-glycerate + NADPH in the intracellular. D-glyceraldehyde 3-phosphate:NADP+ oxidoreductase (EC 1.2.1.9), encoded by MetaCyc_GI7B_129_MONOMER.
- 3-phospho-D-glycerate <=> 2-phospho-D-glycerate in the intracellular. 2-Phospho-D-glycerate 2,3-phosphomutase (EC 5.4.2.1, 5.4.2.4), encoded by CP1006 or MetaCyc_GI7B_1041_MONOMER.
- H2O + phosphoenolpyruvate <=> 2-phospho-D-glycerate in the intracellular. 2-phospho-D-glycerate hydro-lyase (phosphoenolpyruvate-forming) (EC 4.2.1.11), encoded by CP1071 or MetaCyc_GI7B_1107_MONOMER.
- 3-phosphonato-D-glyceroyl phosphate(4-) + ADP <=> 3-phospho-D-glycerate + ATP in the intracellular. ATP:3-phospho-D-glycerate 1-phosphotransferase (EC 2.7.2.3), encoded by CP0068 or MetaCyc_GI7B_73_MONOMER.
- H(+) + NADH(2-) + Enzyme N6-(lipoyl)lysine <=> dihydrolipoylprotein + NAD(+) in the intracellular. enzyme N6-(dihydrolipoyl)lysine:NAD+ oxidoreductase (EC 1.8.1.4), encoded by CP1037 or CP0225 or CP0378 or CP0379 or CP0743 or CP0452 or CP0453 or CP0454.
- dihydrolipoylprotein + acetyl-CoA(4-) <=> CoA + [Dihydrolipoyllysine-residue acetyltransferase] S-acetyldihydrolipoyllysine in the intracellular. acetyl-CoA:enzyme N6-(dihydrolipoyl)lysine S-acetyltransferase (EC 2.3.1.12), encoded by CP0452 or CP0453 or CP0454 or CP1037.
- H(+) + [Dihydrolipoyllysine-residue acetyltransferase] S-acetyldihydrolipoyllysine + Thiamine diphosphate <=> 2-Hydroxyethyl-ThPP + Enzyme N6-(lipoyl)lysine in the intracellular. R03270 (EC 1.2.4.1), encoded by CP0453 or CP0454 or CP0452 or CP1037.
- H(+) + H(+) + pyruvate + Thiamine diphosphate <=> CO(2) + 2-Hydroxyethyl-ThPP in the intracellular. pyruvate:thiamin diphosphate acetaldehydetransferase (decarboxylating) (EC 1.2.4.1, 2.2.1.6, 4.1.1.1), encoded by CP0453 or CP0454 or CP0452 or CP1037 or MetaCyc_GI7B_468_MONOMER.
- H(+) + oxaloacetate + GTP <=> CO(2) + GDP(2-) + phosphoenolpyruvate in the intracellular. GTP:oxaloacetate carboxy-lyase (adding GTP;phosphoenolpyruvate-forming) (EC 4.1.1.32), encoded by CP1018 or MetaCyc_GI7B_1053_MONOMER.
- H(+) + CO(2) + phosphoenolpyruvate + IDP <=> ITP(3-) + oxaloacetate in the intracellular. ITP:oxaloacetate carboxy-lyase (adding ITP; phosphoenolpyruvate-forming) (EC 4.1.1.32, 4.1.1.49), encoded by CP1018.
- CO(2) + ADP + phosphoenolpyruvate <=> ATP + oxaloacetate in the intracellular. ATP:oxaloacetate carboxy-lyase (transphosphorylating;phosphoenolpyruvate-forming) (EC 4.1.1.49), encoded by CP1018.
- H(+) + CO(2) + reduced ferredoxin + acetyl-CoA(4-) <=> CoA + oxidized ferredoxin + pyruvate in the intracellular. pyruvate:ferredoxin 2-oxidoreductase (CoA-acetylating) (EC 1.2.7.-, 1.2.7.1), encoded by CP0452 or CP0453 or CP0454 or CP1037.
- pyruvate + ATP <=> H(+) + ADP + phosphoenolpyruvate in the intracellular. ATP:pyruvate 2-O-phosphotransferase (EC 2.7.1.40), encoded by CP0677 or CP0128 or MetaCyc_GI7B_699_MONOMER.
- H(+) + NADH(2-) + pyruvate <=> (S)-lactate + NAD(+) in the intracellular. (S)-Lactate:NAD+ oxidoreductase (EC 1.1.1.27), no gene assigned.
- H(+) + D-fructofuranose 1,6-bisphosphate(4-) + ADP <=> ATP + beta-D-fructofuranose 6-phosphate(2-) in the intracellular. ATP:D-fructose-6-phosphate 1-phosphotransferase (EC 2.7.1.11), encoded by CP0559.
- beta-D-fructofuranose 6-phosphate(2-) <=> alpha-D-glucose 6-phosphate(2-) in the intracellular. alpha-D-Glucose 6-phosphate ketol-isomerase (EC 5.3.1.9), encoded by CP0827 or MetaCyc_GI7B_853_MONOMER.
- alpha-D-glucose 6-phosphate(2-) <=> beta-D-glucose 6-phosphate(2-) in the intracellular. alpha-D-Glucose 6-phosphate ketol-isomerase (EC 5.1.3.15, 5.3.1.9), encoded by CP0827.
- beta-D-fructofuranose 6-phosphate(2-) <=> beta-D-glucose 6-phosphate(2-) in the intracellular. D-glucose-6-phosphate aldose-ketose-isomerase (EC 5.3.1.9), encoded by CP0827 or MetaCyc_GI7B_853_MONOMER.
- H(+) + beta-D-glucose 6-phosphate(2-) + ADP <=> beta-D-glucose + ATP in the intracellular. ATP:beta-D-glucose 6-phosphotransferase (EC 2.7.1.1, 2.7.1.2), no gene assigned.
- beta-D-glucose <=> alpha-D-glucose in the intracellular. D-glucose 1-epimerase (EC 5.1.3.3), no gene assigned.
- alpha-D-glucose 6-phosphate(2-) <=> alpha-D-glucose 1-phosphate(2-) in the intracellular. alpha-D-Glucose 1-phosphate 1,6-phosphomutase (EC 5.4.2.10, 5.4.2.2, 5.4.2.5, 5.4.2.6, 5.4.2.8), encoded by MetaCyc_GI7B_744_MONOMER.
- H2O + D-fructofuranose 1,6-bisphosphate(4-) <=> beta-D-fructofuranose 6-phosphate(2-) + phosphate in the intracellular. D-Fructose-1,6-bisphosphate 1-phosphohydrolase (EC 3.1.3.11), encoded by CP0559.
- H(+) + AMP + D-fructofuranose 1,6-bisphosphate(4-) <=> ADP + beta-D-fructofuranose 6-phosphate(2-) in the intracellular. ADP:D-fructose-6-phosphate 1-phosphotransferase (EC 2.7.1.146), encoded by CP0559.

Subsystem: Glycolysis / Gluconeogenesis